Pentose and glucuronate interconversions in Streptomyces hygroscopicus subsp. jinggangensis TL01
Subsystem of Path2Models BMID000000142575, a genome-scale metabolic model of Streptomyces hygroscopicus subsp. jinggangensis TL01. It holds 6 reactions and 9 genes.
The model assigns no subsystems; reactions are grouped by the KEGG pathway of their KEGG reaction, so a group may be only a fragment of its pathway. Arrows are two-way because the pipeline did not curate directions.

- D-xylulose 5-phosphate(2-) ⇌ D-ribulose 5-phosphate(2-) in the intracellular. D-Ribulose-5-phosphate 3-epimerase (EC 5.1.3.1), encoded by SHJGH_2660.
- H(+) + D-xylulose 5-phosphate(2-) + ADP ⇌ ATP + D-Xylulose in the intracellular. ATP:D-xylulose 5-phosphotransferase (EC 2.7.1.17), encoded by SHJGH_2384 or SHJGH_3704.
- D-xylose ⇌ D-Xylulose in the intracellular. D-xylose aldose-ketose-isomerase (EC 5.3.1.5), encoded by SHJGH_2383.
- H(+) + diphosphate(3-) + UDP-D-glucose(2-) ⇌ H(+) + UTP (3-) + alpha-D-glucose 1-phosphate(2-) in the intracellular. UTP:alpha-D-glucose-1-phosphate uridylyltransferase (EC 2.7.7.9), encoded by SHJGH_4414 or SHJGH_7093.
- H2O + UDP-D-glucose(2-) + 2 NAD(+) ⇌ 3 H(+) + 2 NADH(2-) + UDP-alpha-D-glucuronate(3-) in the intracellular. UDP-glucose:NAD+ 6-oxidoreductase (EC 1.1.1.22), encoded by SHJGH_4281 or SHJGH_5592.
- ATP + L-Xylulose ⇌ ADP + L-Xylulose 1-phosphate in the intracellular. ATP:L-xylulose 1-phosphotransferase (EC 2.7.1.5), encoded by SHJGH_7794.